One subsystem of AGORA 1.03 Granulicatella elegans ATCC 700633, a genome-scale metabolic model of Granulicatella elegans ATCC 700633: 9 reactions and 6 genes.

reaction | equation | compartment | EC | gene rule | PMID
5aizc decarboxylase | 5-amino-1-(5-phospho-D-ribosyl)imidazole-4-carboxylate + proton => 5-amino-1-(5-phospho-D-ribosyl)imidazole + carbon dioxide | cytosol | - | (unknown gene and g.2649.peg.175) or g.2649.peg.175 | -
adenosine hydrolase | Adenosine + Water => Adenine + D-ribose | cytosol | 3.2.2.1, 3.2.2.7, 3.2.2.8 | g.2649.peg.1052 | -
Purine-Nucleoside Phosphorylase (Deoxyadenosine) | 2-deoxyadenosine + hydrogenphosphate <=> 2-Deoxy-D-ribose 1-phosphate + Adenine | cytosol | 2.4.2.1 | g.2649.peg.1592 or g.2649.peg.1491 | -
Purine-Nucleoside Phosphorylase (Deoxyguanosine) | Deoxyguanosine + hydrogenphosphate <=> 2-Deoxy-D-ribose 1-phosphate + Guanine | cytosol | 2.4.2.1, 2.4.2.4 | g.2649.peg.1491 or g.2649.peg.1592 | -
Purine-Nucleoside Phosphorylase (Deoxyinosine) | Deoxyinosine + hydrogenphosphate <=> 2-Deoxy-D-ribose 1-phosphate + Hypoxanthine | cytosol | 2.4.2.1, 2.4.2.4 | g.2649.peg.1491 or g.2649.peg.1592 | -
Purine-Nucleoside Phosphorylase (Inosine) | Inosine + hydrogenphosphate <=> Hypoxanthine + alpha-D-Ribose 1-phosphate | cytosol | 2.4.2.1, 2.4.2.15 | g.2649.peg.1592 or g.2649.peg.1491 | -
Purine-Nucleoside Phosphorylase (Guanosine) | Guanosine + hydrogenphosphate <=> Guanine + alpha-D-Ribose 1-phosphate | cytosol | 2.4.2.1, 2.4.2.15 | g.2649.peg.1491 or g.2649.peg.1592 | -
5-Nucleotidase (IMP) | Water + IMP => Inosine + hydrogenphosphate | cytosol | 3.1.3.5, 3.1.3.99 | - | -
xanthine phosphoribosyltransferase | 5-Phospho-alpha-D-ribose 1-diphosphate + Xanthine => Diphosphate + Xanthosine 5-phosphate | cytosol | 2.4.2.22, 2.4.2.8 | g.2649.peg.238 or g.2649.peg.1458 | -

Subsystem: Purine catabolism